Urea cycle in Enterococcus faecalis T6
Subsystem of AGORA2 Enterococcus faecalis T6, a genome-scale metabolic model of Enterococcus faecalis T6, version 2.01. It holds 4 reactions and 2 genes.

reaction | equation | compartment | EC | gene rule | PMID
L-Glutamate 5-Semialdehyde Dehydratase (Spontaneous) | L-Glutamate 5-semialdehyde → 1-Pyrroline-5-carboxylate + H2O + H+ | cytosol | - | - | -
ornithine carbamoyltransferase | Carbamoyl phosphate + Ornithine ⇌ L-citrulline + H+ + phosphate | cytosol | 2.1.3.3 | 1169291.3.148_21.peg or 1169291.3.2095_21.peg | -
Ornithine Decarboxylase | H+ + Ornithine → CO2 + Putrescine | cytosol | 4.1.1.17 | - | -
Spermidine Synthase | S-Adenosylmethioninamine + Putrescine → 5-Methylthioadenosine + H+ + Spermidine | cytosol | 2.5.1.16 | - | -

Genes: 1169291.3.148_21.peg, 1169291.3.2095_21.peg